Arginine and proline metabolism in Bacillus clausii (strain KSM-K16)
Subsystem of Path2Models BMID000000140784, a genome-scale metabolic model of Bacillus clausii (strain KSM-K16). It holds 52 reactions and 99 genes.
The model assigns no subsystems; reactions are grouped by the KEGG pathway of their KEGG reaction, so a group may be only a fragment of its pathway. Arrows are two-way because the pipeline did not curate directions.

reaction | equation | compartment | EC | gene rule | PMID
L-Glutamate:ammonia ligase (ADP-forming) | H(+) + L-glutamine zwitterion + ADP + phosphate ⇌ NH4(+) + ATP + L-glutamate | intracellular | 6.3.1.2 | ABC2179 or ABC3940 or ABC0329 or MetaCyc_GHMP_2247_MONOMER or MetaCyc_GHMP_4020_MONOMER | -
L-glutamate:NAD+ oxidoreductase (deaminating) | H2O + NAD(+) + L-glutamate ⇌ H(+) + NADH(2-) + NH4(+) + 2-oxoglutarate | intracellular | 1.4.1.2, 1.4.1.3, 1.4.1.4 | ABC1862 or ABC3392 or ABC2034 or ABC3781 or MetaCyc_GHMP_1930_MONOMER | -
L-Glutamate:NADP+ oxidoreductase (deaminating) | H2O + NADP(+) + L-glutamate ⇌ H(+) + NH4(+) + 2-oxoglutarate + NADPH | intracellular | 1.4.1.13, 1.4.1.2, 1.4.1.3, 1.4.1.4 | ABC3392 or ABC1862 or ABC2034 or ABC3781 or MetaCyc_GHMP_2102_MONOMER or MetaCyc_GHMP_2103_MONOMER or MetaCyc_GHMP_3474_MONOMER or MetaCyc_GHMP_3861_MONOMER | -
N2-Acetyl-L-ornithine:2-oxoglutarate aminotransferase | 2-oxoglutarate + N(2)-acetyl-L-ornithine zwitterion ⇌ 2-acetamido-5-oxopentanoate + L-glutamate | intracellular | 2.6.1.11 | ABC2432 or ABC2555 or MetaCyc_GHMP_2500_MONOMER or MetaCyc_GHMP_2634_MONOMER | -
N-acetyl-L-glutamate-5-semialdehyde:NADP+ 5-oxidoreductase (phosphrylating) | H(+) + N-acetyl-L-gamma-glutamyl phosphate(3-) + NADPH ⇌ 2-acetamido-5-oxopentanoate + NADP(+) + phosphate | intracellular | 1.2.1.38 | ABC2558 or MetaCyc_GHMP_2637_MONOMER | -
(S)-1-pyrroline-5-carboxylate:NADP+ oxidoreductase | 2 H2O + (S)-1-pyrroline-5-carboxylate + NADP(+) ⇌ H(+) + NADPH + L-glutamate | intracellular | 1.5.1.12 | ABC0965 or MetaCyc_GHMP_1012_MONOMER | -
L-Glutamine amidohydrolase | H2O + L-glutamine zwitterion ⇌ NH4(+) + L-glutamate | intracellular | 1.4.1.13, 1.4.7.1, 3.5.1.2, 3.5.1.38, 4.3.3.6, 6.3.5.4, 6.3.5.5 | ABC0329 or ABC2179 or ABC3940 or MetaCyc_GHMP_484_MONOMER or MetaCyc_GHMP_362_MONOMER or MetaCyc_GHMP_1836_MONOMER or MetaCyc_GHMP_2102_MONOMER or MetaCyc_GHMP_2103_MONOMER or MetaCyc_GHMP_2401_MONOMER or MetaCyc_GHMP_2402_MONOMER or MetaCyc_GHMP_2632_MONOMER or MetaCyc_GHMP_2633_MONOMER or MetaCyc_GHMP_2659_MONOMER or MetaCyc_GHMP_3593_MONOMER or MetaCyc_GHMP_3861_MONOMER | -
(S)-1-pyrroline-5-carboxylate:NAD+ oxidoreductase | 2 H2O + (S)-1-pyrroline-5-carboxylate + NAD(+) ⇌ H(+) + NADH(2-) + L-glutamate | intracellular | 1.5.1.-, 1.5.1.12 | ABC0965 | -
acetyl-CoA:L-glutamate N-acetyltransferase | H(+) + CoA + N-acetyl-L-glutamate(2-) ⇌ acetyl-CoA(4-) + L-glutamate | intracellular | 2.1.4.1, 2.3.1.1 | ABC2557 or MetaCyc_GHMP_2636_MONOMER | -
N2-Acetyl-L-ornithine:L-glutamate N-acetyltransferase | L-ornithinium(1+) + N-acetyl-L-glutamate(2-) ⇌ N(2)-acetyl-L-ornithine zwitterion + L-glutamate | intracellular | 2.3.1.35 | ABC2557 or ABC0668 or MetaCyc_GHMP_2636_MONOMER | -
N2-Acetyl-L-ornithine amidohydrolase | H2O + N(2)-acetyl-L-ornithine zwitterion ⇌ L-ornithinium(1+) + acetate | intracellular | 3.5.1.14, 3.5.1.16 | ABC0668 or ABC2557 or MetaCyc_GHMP_698_MONOMER | -
Carbamoyl-phosphate:L-ornithine carbamoyltransferase | H(+) + L-citrulline zwitterion + phosphate ⇌ L-ornithinium(1+) + carbamoyl phosphate(2-) | intracellular | 2.1.3.3 | ABC2552 or MetaCyc_GHMP_2631_MONOMER | -
L-Arginine amidinohydrolase | H2O + L-argininium(1+) ⇌ L-ornithinium(1+) + urea | intracellular | 3.5.3.1 | ABC1426 or MetaCyc_GHMP_1489_MONOMER | -
L-Ornithine:2-oxo-acid aminotransferase | L-ornithinium(1+) + 2-oxoglutarate ⇌ L-glutamic 5-semialdehyde zwitterion + L-glutamate | intracellular | 2.6.1.13 | ABC0017 or MetaCyc_GHMP_20_MONOMER | -
L-Glutamate 5-semialdehyde:NAD+ oxidoreductase | H2O + L-glutamic 5-semialdehyde zwitterion + NAD(+) ⇌ 2 H(+) + NADH(2-) + L-glutamate | intracellular | 1.5.1.12 | ABC0965 | -
ATP:L-glutamate 5-phosphotransferase | ATP + L-glutamate ⇌ L-gamma-glutamyl phosphate(2-) + ADP | intracellular | 2.7.2.11 | ABC1767 or MetaCyc_GHMP_1835_MONOMER | -
L-glutamate-5-semialdehyde:NADP+ 5-oxidoreductase (phosphorylating) | H(+) + L-gamma-glutamyl phosphate(2-) + NADPH ⇌ L-glutamic 5-semialdehyde zwitterion + NADP(+) + phosphate | intracellular | 1.2.1.41 | ABC1766 or MetaCyc_GHMP_1834_MONOMER | -
R03314 | H(+) + H2O + (S)-1-pyrroline-5-carboxylate ⇌ L-glutamic 5-semialdehyde zwitterion | intracellular | - | - | -
L-Proline:NADP+ 5-oxidoreductase | 2 H(+) + (S)-1-pyrroline-5-carboxylate + NADPH ⇌ L-proline + NADP(+) | intracellular | 1.5.1.2 | ABC1247 or ABC1765 or ABC0247 or ABC0963 or MetaCyc_GHMP_1293_MONOMER or MetaCyc_GHMP_1833_MONOMER | -
trans-4-Hydroxy-L-proline:NADP+ 5-oxidoreductase | H(+) + H(+) + NADPH + 1-pyrroline-3-hydroxy-5-carboxylate ⇌ NADP(+) + trans-4-hydroxy-L-proline zwitterion | intracellular | 1.5.1.12, 1.5.1.2 | ABC1247 or ABC1765 | -
trans-4-Hydroxy-L-proline:NAD+ 5-oxidoreductase | H(+) + H(+) + NADH(2-) + 1-pyrroline-3-hydroxy-5-carboxylate ⇌ NAD(+) + trans-4-hydroxy-L-proline zwitterion | intracellular | 1.5.1.12, 1.5.1.2 | ABC1247 or ABC1765 | -
trans-4-Hydroxy-L-proline:(acceptor) oxidoreductase | H(+) + FADH2 + 1-pyrroline-3-hydroxy-5-carboxylate ⇌ trans-4-hydroxy-L-proline zwitterion + FAD | intracellular | 1.5.-.-, 1.5.1.12, 1.5.99.8 | ABC1247 or ABC1765 | -
L-Proline:NAD+ 5-oxidoreductase | H(+) + H(+) + NADH(2-) + (S)-1-pyrroline-5-carboxylate ⇌ L-proline + NAD(+) | intracellular | 1.5.1.2, 1.5.99.8 | ABC1247 or ABC1765 or ABC0247 or ABC0963 | -
L-1-Pyrroline-3-hydroxy-5-carboxylate:NAD+ oxidoreductase | 2 H2O + NAD(+) + 1-pyrroline-3-hydroxy-5-carboxylate ⇌ H(+) + NADH(2-) + 4-hydroxy-L-glutamate(1-) | intracellular | 1.5.1.-, 1.5.1.12 | ABC0965 or MetaCyc_GHMP_1012_MONOMER | -
L-1-Pyrroline-3-hydroxy-5-carboxylate:NADP+ oxidoreductase | 2 H2O + NADP(+) + 1-pyrroline-3-hydroxy-5-carboxylate ⇌ H(+) + 4-hydroxy-L-glutamate(1-) + NADPH | intracellular | 1.5.1.12 | ABC0965 | -
L-erythro-4-Hydroxyglutamate:NAD+ oxidoreductase | H2O + L-4-hydroxyglutamate semialdehyde + NAD(+) ⇌ 2 H(+) + NADH(2-) + 4-hydroxy-L-glutamate(1-) | intracellular | 1.5.1.12, 1.5.99.8 | ABC0965 or ABC0247 or ABC0963 | -
D-Aspartate:2-oxoglutarate aminotransferase | 4-hydroxy-L-glutamate(1-) + oxaloacetate ⇌ D-4-hydroxy-2-oxoglutarate + D-aspartate(1-) | intracellular | 2.6.1.21 | ABC2489 | -
D-4-Hydroxy-2-oxoglutarate glyoxylate-lyase | pyruvate + glyoxylate ⇌ D-4-hydroxy-2-oxoglutarate | intracellular | 4.1.1.3, 4.1.2.14, 4.1.3.16 | ABC0523 or ABC3136 | -
L-erythro-4-hydroxyglutamate:2-oxoglutarate aminotransferase | 2-oxoglutarate + 4-hydroxy-L-glutamate(1-) ⇌ L-glutamate + D-4-hydroxy-2-oxoglutarate | intracellular | 2.6.1.1, 2.6.1.23 | ABC2489 | -
4-aminobutanal:NAD+ 1-oxidoreductase | H2O + 4-ammoniobutanal + NAD(+) ⇌ 2 H(+) + NADH(2-) + 4-aminobutanoate | intracellular | 1.2.1.-, 1.2.1.19, 1.2.1.3 | ABC0047 or ABC0470 or ABC1114 or ABC1279 or ABC1818 or ABC3014 or ABC3810 | -
4-Aminobutyraldehyde:NAD+ oxidoreductase | H2O + 4-ammoniobutanal + NADP(+) ⇌ 2 H(+) + 4-aminobutanoate + NADPH | intracellular | 1.2.1.3 | ABC0047 or ABC0470 or ABC1114 or ABC1279 or ABC1818 or ABC3014 or ABC3810 | -
N4-Acetylaminobutanal:NAD+ oxidoreductase | 2 H(+) + NADH(2-) + 4-acetamidobutanoate ⇌ 4-acetamidobutanal + H2O + NAD(+) | intracellular | 1.2.1.3 | ABC0047 or ABC0470 or ABC1114 or ABC1279 or ABC1818 or ABC3014 or ABC3810 or MetaCyc_GHMP_53_MONOMER or MetaCyc_GHMP_502_MONOMER or MetaCyc_GHMP_1160_MONOMER or MetaCyc_GHMP_1325_MONOMER or MetaCyc_GHMP_1886_MONOMER or MetaCyc_GHMP_3096_MONOMER or MetaCyc_GHMP_3890_MONOMER | -
L-proline:(acceptor) oxidoreductase | H(+) + AH2 + (S)-1-pyrroline-5-carboxylate ⇌ L-proline + an oxidized electron acceptor | intracellular | 1.5.99.8 | ABC0247 or ABC0963 or ABC1247 or ABC1765 or MetaCyc_GHMP_281_MONOMER or MetaCyc_GHMP_1010_MONOMER | -
R00135 | H2O + a peptide ⇌ L-proline + a peptide | intracellular | 3.4.11.5 | ABC1243 or ABC1974 | -
L-ornithine ammonia-lyase (cyclizing; L-proline-forming) | L-ornithinium(1+) ⇌ L-proline + NH4(+) | intracellular | 4.3.1.12 | ABC1182 or MetaCyc_GHMP_1228_MONOMER | -
4-Guanidinobutanamide amidohydrolase | H2O + 4-guanidiniumylbutanamide(1+) ⇌ 4-guanidinobutanoic acid zwitterion + NH4(+) | intracellular | 3.5.1.4 | ABC2593 or ABC3731 or MetaCyc_GHMP_2672_MONOMER or MetaCyc_GHMP_3812_MONOMER | -
Creatinine iminohydrolase | H(+) + creatinine + H2O ⇌ NH4(+) + N-methylhydantoin | intracellular | 3.5.4.1, 3.5.4.21 | ABC4032 | -
L-Arginine iminohydrolase | H2O + L-argininium(1+) ⇌ NH4(+) + L-citrulline zwitterion | intracellular | 3.5.3.15, 3.5.3.6 | ABC1267 | -
L-Citrulline:L-aspartate ligase (AMP-forming) | H(+) + diphosphate(3-) + AMP + (N(omega)-L-arginino)succinate(1-) ⇌ L-citrulline zwitterion + ATP + L-aspartate(1-) | intracellular | 6.3.4.5 | ABC2737 or MetaCyc_GHMP_2818_MONOMER | -
N-(omega)-Hydroxyarginine,NADPH:oxygen oxidoreductase (nitric-oxide-forming) | H(+) + 2 H2O + 2 L-citrulline zwitterion + 2 nitric oxide + NADP(+) ⇌ 2 H(+) + 2 N(omega)-hydroxyarginine + 2 dioxygen + NADPH | intracellular | 1.14.13.165, 1.14.13.39 | ABC1267 or MetaCyc_GHMP_1313_MONOMER | -
L-Arginine,NADPH:oxygen oxidoreductase (N-(omega)-hydroxyarginine-forming) | H(+) + dioxygen + NADPH + L-argininium(1+) ⇌ H(+) + N(omega)-hydroxyarginine + H2O + NADP(+) | intracellular | 1.14.13.165, 1.14.13.39 | ABC1267 or MetaCyc_GHMP_1313_MONOMER | -
L-Arginine,NADPH:oxygen oxidoreductase (nitric-oxide-forming) | 4 H2O + 2 L-citrulline zwitterion + 2 nitric oxide + 3 NADP(+) ⇌ H(+) + 4 dioxygen + 3 NADPH + 2 L-argininium(1+) | intracellular | 1.14.13.165, 1.14.13.39 | ABC1267 or MetaCyc_GHMP_1313_MONOMER | -
2-(Nomega-L-arginino)succinate arginine-lyase (fumarate-forming) | L-argininium(1+) + fumarate(2-) ⇌ (N(omega)-L-arginino)succinate(1-) | intracellular | 4.3.2.1 | ABC1487 or ABC2736 or MetaCyc_GHMP_1550_MONOMER or MetaCyc_GHMP_2817_MONOMER | -
L-arginine carboxy-lyase (agmatine-forming) | H(+) + L-argininium(1+) ⇌ CO(2) + agmatinium(2+) | intracellular | 4.1.1.19 | ABC2407 or MetaCyc_GHMP_2475_MONOMER | -
Agmatine amidinohydrolase | H2O + agmatinium(2+) ⇌ urea + putrescine | intracellular | 3.5.3.11 | ABC1178 or ABC3897 or MetaCyc_GHMP_1224_MONOMER or MetaCyc_GHMP_3977_MONOMER | -
S-adenosylmethioninamine:putrescine 3-aminopropyltransferase | H(+) + spermidine(3+) + 5'-S-methyl-5'-thioadenosine ⇌ putrescine + S-adenosylmethioninaminium | intracellular | 2.5.1.16 | ABC3898 or MetaCyc_GHMP_3978_MONOMER | -
S-adenosyl-L-methionine carboxy-lyase [(5-deoxy-5-adenosyl)(3-aminopropyl)methylsulfonium-forming] | H(+) + S-adenosyl-L-methionine ⇌ CO(2) + S-adenosylmethioninaminium | intracellular | 4.1.1.50 | ABC2704 or MetaCyc_GHMP_2785_MONOMER | -
S-adenosylmethioninamine:spermidine 3-aminopropyltransferase | H(+) + 5'-S-methyl-5'-thioadenosine + spermine(4+) ⇌ spermidine(3+) + S-adenosylmethioninaminium | intracellular | 2.5.1.16, 2.5.1.22 | ABC3898 | -
ATP:carbamate phosphotransferase | 2 H(+) + carbamoyl phosphate(2-) + ADP ⇌ CO(2) + NH4(+) + ATP | intracellular | 2.7.2.2 | - | -
N-acetyl-L-citrulline amidohydrolase | H2O + N-acetyl-L-citrullinate ⇌ L-citrulline zwitterion + acetate | intracellular | 3.5.1.16, 3.5.1.- | ABC0668 or MetaCyc_GHMP_698_MONOMER | -
proline racemase | D-proline zwitterion ⇌ L-proline | intracellular | 5.1.1.4 | - | -
ATP:N-acetyl-L-glutamate 5-phosphotransferase | ATP + N-acetyl-L-glutamate(2-) ⇌ N-acetyl-L-gamma-glutamyl phosphate(3-) + ADP | intracellular | 2.7.2.8 | ABC2556 or MetaCyc_GHMP_2635_MONOMER | -